AGORA2 Blautia torques ERR1022479: Ascorbate and aldarate metabolism
Organism: Blautia torques ERR1022479
3 reactions and 2 genes.

1. galactarate dehydratase (GALCTD), EC 4.2.1.42
   D-Galactarate -> 5-Dehydro-4-deoxy-D-glucarate + H2O  (cytosol)
   Genes: ERR1022479.contigs.RAST.CDS.2565

2. glucarate dehydratase (GLCRD), EC 4.2.1.40
   D-glucarate(2-) -> 5-Dehydro-4-deoxy-D-glucarate + H2O  (cytosol)
   Genes: ERR1022479.contigs.RAST.CDS.2570

3. D-glucarate hydro-lyase (GLCRHL), EC 4.2.1.40
   D-glucarate(2-) -> 2-Dehydro-3-deoxy-D-glucarate + H2O  (cytosol)
   Genes: ERR1022479.contigs.RAST.CDS.2570